Organism: Bos taurus
Category: Metabolic
Propagated by homology from PW035408

Description
A triglyceride (TG, triacylglycerol, TAG, or triacylglyceride) is an ester derived from glycerol and three fatty acids. Triglycerides are the main constituents of body fat in humans and other animals, as well as vegetable fat. They are also present in the blood to enable the bidirectional transference of adipose fat and blood glucose from the liver, and are a major component of human skin oils. (Wikipedia) De novo biosynthesis of triglycerides is also known as the phosphatidic acid pathway, and it is mainly associated with the liver and adipose tissue. All membrane-localized enzymes are coloured dark green in the image. First, dihydroxyacetone phosphate (or glycerone phosphate) from glycolysis is used by the cytosolic enzyme glycerol-3-phosphate dehydrogenase [NAD(+)] to synthesize sn-glycerol 3-phosphate. Second, the mitochondrial outer membrane enzyme glycerol-3-phosphate acyltransferase esterifies an acyl-group to the sn-1 position of sn-glycerol 3-phosphate to form 1-acyl-sn-glycerol 3-phosphate (lysophosphatidic acid or LPA). The next three steps are localized to the endoplasmic reticulum membrane. The enzyme 1-acyl-sn-glycerol-3-phosphate acyltransferase converts LPA into phosphatidic acid (1,2-diacyl-sn-glycerol 3-phosphate) by esterifying an acyl-group to the sn-2 position of the glycerol backbone. Next, magnesium-dependent phosphatidate phosphatase catalyzes the conversion of phosphatidic acid into diacylglycerol. Last, the enzyme diacylglycerol O-acyltransferase synthesizes triacylglycerol from diacylglycerol and a fatty acyl-CoA.

Reactions among these elements
1. Dihydroxyacetone phosphate + NADH => Glycerol 3-phosphate + NAD; catalysed by Glycerol-3-phosphate dehydrogenase [NAD(+)], cytoplasmic (GPD1)
2. Gondoyl-CoA + Glycerol 3-phosphate => Coenzyme A + LysoPA(20:1(11Z)/0:0); catalysed by Glycerol-3-phosphate acyltransferase (GNPAT)
3. LysoPA(20:1(11Z)/0:0) + Nervonoyl-CoA => Coenzyme A + PA(20:1(11Z)/24:1(15Z)); catalysed by 1-Acyl-sn-glycerol-3-phosphate acyltransferase (AGPAT1)
4. PA(20:1(11Z)/24:1(15Z)) + Water => DG(20:1(11Z)/24:1(15Z)/0:0) + Phosphate; catalysed by Phosphatidate phosphatase
5. DG(20:1(11Z)/24:1(15Z)/0:0) + Eicosadienoyl-CoA => TG(20:1(11Z)/24:1(15Z)/20:2(11Z,14Z)) + Coenzyme A; catalysed by Diacylglycerol O-acyltransferase

Proteins
Glycerol-3-phosphate dehydrogenase [NAD(+)], cytoplasmic (GPD1, Q5EA88)

Metabolites
Coenzyme A; DG(20:1(11Z)/24:1(15Z)/0:0); Dihydroxyacetone phosphate; Eicosadienoyl-CoA; Glycerol 3-phosphate; Gondoyl-CoA; Hydrogen Ion; LysoPA(20:1(11Z)/0:0); NAD; NADH; Nervonoyl-CoA; PA(20:1(11Z)/24:1(15Z)); Phosphate; TG(20:1(11Z)/24:1(15Z)/20:2(11Z,14Z)); Water

Pathway: De Novo Triacylglycerol Biosynthesis TG(20:1(11Z)/24:1(15Z)/20:2(11Z,14Z)) (PW161825)